AGORA2 Escherichia coli KTE232: N-glycan degradation
Organism: Escherichia coli KTE232
7 reactions and 6 genes.

1. CMP-N-acetylneuraminate:alpha-N-acetylneuraminyl-2,3-beta-D-galactoside alpha-2,8-N-acetylneuraminyltransferase
   CMP-N-acetyl-beta-neuraminate(2-) + alpha-N-acetylneuraminosyl-(2->3)-beta-D-galactosyl-(1->4)-beta-D-glucosylceramide(1-) <=> CMP + GD3 + H+  (cytosol)
   Genes: WGQ_RS19365

2. CMP-N-acetylneuraminate:alpha-N-acetylneuraminyl-2,3-beta-D-galactoside alpha-2,8-N-acetylneuraminyltransferase
   alpha-N-Acetylneuraminyl-2,3-beta-D-galactosyl-R + CMP-N-acetyl-beta-neuraminate(2-) <=> alpha-N-Acetylneuraminyl-2,8-alpha-N-acetylneuraminyl-2,3-beta-D- galactosyl-R + CMP + H+  (cytosol)
   Genes: WGQ_RS19365

3. Acylneuraminyl hydrolase
   N-acetylneuraminate + GT1b <=> GQ1 + H2O  (cytosol)
   Genes: WP_032144370.1

4. Acylneuraminyl hydrolase
   N-acetylneuraminate + D-galactosyl-N-acylsphingosine + H+ <=> N-Acetylneuraminyl-Galactosylceramide + H2O  (cytosol)
   Genes: WP_032144370.1

5. beta-L-galactose-1-phosphate phosphohydrolase
   D-galactopyranose 1-phosphate + H2O <=> L-Galactose + phosphate  (cytosol)
   Genes: WP_001299673.1

6. D-Galactosyl-N-acetyl-D-galactosaminyl-(N-acetylneuraminyl)-D- galactosyl-D-glucosylceramide galactohydrolase
   ganglioside GM1 + H2O <=> N-Acetyl-D-galactosaminyl-1,4-beta-N-acetylneuraminyl-2,3-alpha-D- galactosyl-1,4-beta-D-glucosylceramide + D-Galactose  (cytosol)
   Genes: WGQ_RS19700

7. UDP-alpha-D-galactose:D-galactosyl-(1->4)-beta-D-glucosyl-R 3-beta-galactosyltransferase
   D-Galactosyl-1,4-beta-D-glucosyl-R + UDP-D-galactose(2-) <=> D-Galactosyl-1,3-beta-D-galactosyl-1,4-beta-D-glucosyl-R + H+ + UDP  (cytosol)
   Genes: WGQ_RS20975 or WP_000139654.1